One subsystem of Generated by homology with MetaCyc database (JunGeng/Microbiota-D3), a genome-scale metabolic model of Intestinibacter bartlettii DSM 16795: 3 reactions and 3 genes.

- ATP + 2 D-alanine → ADP + D-alanyl-D-alanine + H+ + phosphate in the system. D-alanine-D-alanine ligase;D-alaninemdashD-alanine ligase;D-alanine--D-alanine ligase;D-alanine:D-alanine ligase (EC 6.3.2.4), encoded by NQ514_RS07105.
- NADPH + H+ + UDP-N-acetyl-alpha-D-glucosamine-enolpyruvate → NADP+ + UDP-N-acetyl-alpha-D-muramate in the system. UDP-N-acetylenolpyruvylglucosamine reductase;UDP-N-acetylenolpyruvoylglucosamine reductase (EC 1.3.1.98), encoded by murB.
- ATP + L-alanine + UDP-N-acetyl-alpha-D-muramate → ADP + UDP-N-acetyl-alpha-D-muramoyl-L-alanine + H+ + phosphate in the system. UDP-N-acetylmuramatemdashL-alanine ligase;UDP-N-acetylmuramate--L-alanine ligase;UDP-N-acetylmuramoyl--L-alanine ligase (EC 6.3.2.8), encoded by murC.

Subsystem: UDP-N-acetylmuramoyl-pentapeptide biosynthesis III (meso-diaminopimelate containing)